One subsystem of Path2Models BMID000000142807, a genome-scale metabolic model of Lactobacillus brevis KB290: 5 reactions and 7 genes.
The model assigns no subsystems; reactions are grouped by the KEGG pathway of their KEGG reaction, so a group may be only a fragment of its pathway. Arrows are two-way because the pipeline did not curate directions.

- H2O + L-alanine zwitterion + NAD(+) ⇌ H(+) + NADH(2-) + NH4(+) + pyruvate in the intracellular. L-Alanine:NAD+ oxidoreductase (deaminating) (EC 1.4.1.1), encoded by LVISKB_0918.
- CoA + acetyl phosphate(2-) ⇌ acetyl-CoA(4-) + phosphate in the intracellular. acetyl-CoA:phosphate acetyltransferase (EC 2.3.1.8), encoded by LVISKB_0685.
- H(+) + L-cysteate(1-) ⇌ CO(2) + taurine in the intracellular. 3-Sulfo-L-alanine carboxy-lyase (taurine-forming) (EC 4.1.1.-, 4.1.1.15, 4.1.1.29), encoded by LVISKB_0074 or LVISKB_1830.
- H(+) + 3-sulfino-L-alanine ⇌ CO(2) + hypotaurine zwitterion in the intracellular. 3-Sulfino-L-alanine carboxy-lyase (EC 4.1.1.15, 4.1.1.29), encoded by LVISKB_0074 or LVISKB_1830.
- acetyl phosphate(2-) + ADP ⇌ acetate + ATP in the intracellular. ATP:acetate phosphotransferase (EC 2.7.2.1, 2.7.2.15), encoded by LVISKB_0127 or LVISKB_0878 or LVISKB_1532.

Genes: LVISKB_0918, LVISKB_0685, LVISKB_0074, LVISKB_1830, LVISKB_0127, LVISKB_0878, LVISKB_1532

Subsystem: Taurine and hypotaurine metabolism